Cardiolipin Biosynthesis CL(i-12:0/a-15:0/i-19:0/i-21:0) (SMP0050017, PW050925)

Organism: Homo sapiens
Category: Disease

Summary:
Cardiolipin (CL) is an important component of the inner mitochondrial membrane where it constitutes about 20% of the total lipid composition. It is essential for the optimal function of numerous enzymes that are involved in mitochondrial energy metabolism. (Wikipedia) Cardiolipin biosynthesis occurs mainly in the mitochondria, but there also exists an alternative synthesis route for CDP-diacylglycerol that takes place in the endoplasmic reticulum. This second route may supplement this pathway. All membrane-localized enzymes are coloured dark green in the image. First, dihydroxyacetone phosphate (or glycerone phosphate) from glycolysis is used by the cytosolic enzyme glycerol-3-phosphate dehydrogenase [NAD(+)] to synthesize sn-glycerol 3-phosphate. Second, the mitochondrial outer membrane enzyme glycerol-3-phosphate acyltransferase esterifies an acyl-group to the sn-1 position of sn-glycerol 3-phosphate to form 1-acyl-sn-glycerol 3-phosphate (lysophosphatidic acid or LPA). Third, the enzyme 1-acyl-sn-glycerol-3-phosphate acyltransferase converts LPA into phosphatidic acid (PA or 1,2-diacyl-sn-glycerol 3-phosphate) by esterifying an acyl-group to the sn-2 position of the glycerol backbone. PA is then transferred to the inner mitochondrial membrane to continue cardiolipin synthesis. Fourth, magnesium-dependent phosphatidate cytidylyltransferase catalyzes the conversion of PA into CDP-diacylglycerol. Fifth, CDP-diacylglycerol--glycerol-3-phosphate 3-phosphatidyltransferase synthesizes phosphatidylglycerophosphate (PGP). Sixth, phosphatidylglycerophosphatase and protein-tyrosine phosphatase dephosphorylates PGP to form phosphatidylglycerol (PG). Last, cardiolipin synthase catalyzes the synthesis of cardiolipin by transferring a phosphatidyl group from a second CDP-diacylglycerol to PG. It requires a divalent metal cation cofactor. Newly synthesized cardiolipins undergo remodeling, a process carried out by the enzyme tafazzin. A mutated tafazzin gene disrupts this post-synthetic remodeling and causes Barth syndrome (BTHS), an X-linked human disease (PMID: 16973164). BTHS patients seem to lack acyl specificity and consequently, many potential cardiolipin species can exist (PMID: 16226238).

Reactions:
1. NADH + Dihydroxyacetone phosphate + Hydrogen Ion => NAD + Glycerol 3-phosphate; catalyst: Glycerol-3-phosphate dehydrogenase [NAD(+)], cytoplasmic (GPD1)
2. Isododecanoyl-CoA + Glycerol 3-phosphate => Coenzyme A + LPA(i-12:0/0:0); catalyst: Glycerol-3-phosphate acyltransferase 1, mitochondrial (GPAM)
3. LPA(i-12:0/0:0) + Anteisopentadecanoyl-CoA => Coenzyme A + PA(i-12:0/a-15:0); catalyst: 1-acyl-sn-glycerol-3-phosphate acyltransferase epsilon (AGPAT5)
4. Cytidine triphosphate + PA(i-12:0/a-15:0) => CDP-DG(i-12:0/a-15:0) + Pyrophosphate; catalyst: Phosphatidate cytidylyltransferase 2 (CDS2); EC 2.7.7.41
5. CDP-DG(i-12:0/a-15:0) + Glycerol 3-phosphate => Cytidine monophosphate + PGP(i-12:0/a-15:0); catalyst: CDP-diacylglycerol--glycerol-3-phosphate 3-phosphatidyltransferase, mitochondrial (PGS1); EC 2.7.8.5
6. Water + PGP(i-12:0/a-15:0) => PG(i-12:0/a-15:0) + Phosphate; catalyst: Phosphatidylglycerophosphatase and protein-tyrosine phosphatase 1 (PTPMT1)
7. CDP-DG(i-19:0/i-21:0) + PG(i-12:0/a-15:0) => Cytidine monophosphate + CL(i-12:0/a-15:0/i-19:0/i-21:0); catalyst: Cardiolipin synthase (CRLS1)

Linked pathways:
Glycolysis via Dihydroxyacetone phosphate

Proteins:
Phosphatidate cytidylyltransferase 2 (CDS2, O95674); Cardiolipin synthase (CRLS1, Q9UJA2); CDP-diacylglycerol--glycerol-3-phosphate 3-phosphatidyltransferase, mitochondrial (PGS1, Q32NB8); Glycerol-3-phosphate acyltransferase 1, mitochondrial (GPAM, Q9HCL2); Glycerol-3-phosphate dehydrogenase [NAD(+)], cytoplasmic (GPD1, P21695); Phosphatidylglycerophosphatase and protein-tyrosine phosphatase 1 (PTPMT1, Q8WUK0); 1-acyl-sn-glycerol-3-phosphate acyltransferase epsilon (AGPAT5, Q9NUQ2)

Metabolites:
Anteisopentadecanoyl-CoA; CDP-DG(i-12:0/a-15:0); CDP-DG(i-19:0/i-21:0); CL(i-12:0/a-15:0/i-19:0/i-21:0); Coenzyme A; Cytidine monophosphate; Cytidine triphosphate; Dihydroxyacetone phosphate; Glycerol 3-phosphate; Hydrogen Ion; Isododecanoyl-CoA; LPA(i-12:0/0:0); NAD; NADH; PA(i-12:0/a-15:0); PG(i-12:0/a-15:0); PGP(i-12:0/a-15:0); Phosphate; Pyrophosphate; Water

References:
PMID 16678169, PMID 21173190, PMID 22409430, PMID 18238778, PMID 16460752, PMID 24549054, PMID 7772607, PMID 14702039, PMID 17974005